AGORA2 Bacillus cereus VD048: Aminobenzoate degradation
Organism: Bacillus cereus VD048
6 reactions and 16 genes.

1. 4 hydroxybenzoate carboxy lyase phenol forming
   4-hydroxybenzoate + H+ ⇌ CO2 + Phenol  (cytosol)
   Genes: IIG_RS02755
   MetaNetX MNXR7063

2. Aryl dialkyl phosphate hydrolase
   Aryl dialkyl phosphate + H2O ⇌ Dialkyl phosphate + H+ + Phenol  (cytosol)
   Genes: IIG_RS17350 or WP_002166111.1

3. 4-Nitrophenyl phosphate phosphohydrolase, EC 3.1.3.1, 3.1.3.2, 3.1.3.41
   4-nitrophenyl phosphate(2-) + H2O → H+ + phosphate + 4-Hydroxynitrobenzene, p-Nitrophenol  (cytosol)
   Genes: WP_002010251.1 or WP_002013970.1 or WP_002015232.1 or WP_002143668.1 or IIG_RS08060 or IIG_RS02730 or WP_002015786.1 or WP_002166301.1 or WP_002165282.1 or WP_002166332.1
   MetaNetX MNXR6332

4. Acylamide aminohydrolase, EC 3.5.1.4
   Benzamide + H2O → benzoate + Ammonium  (cytosol)
   Genes: IIG_RS04245
   MetaNetX MNXR93869

5. Digallate acylhydrolase
   Digallate + H2O ⇌ 2 Gallate + H+  (cytosol)
   Genes: WP_002128164.1

6. mandelamide hydrolase
   H2O + (R)-Mandelamide ⇌ Ammonium + (R)-Mandelate  (cytosol)
   Genes: WP_002013079.1